One subsystem of Path2Models BMID000000142344, a genome-scale metabolic model of Solibacillus silvestris (strain StLB046): 1 reaction and 1 gene.
The model assigns no subsystems; reactions are grouped by the KEGG pathway of their KEGG reaction, so a group may be only a fragment of its pathway. Arrows are two-way because the pipeline did not curate directions.

- H2O + penicillin <-> 6-aminopenicillanic acid zwitterion + fatty acid anion in the intracellular. Penicillin amidohydrolase (EC 3.5.1.11), encoded by SSIL_0391.

Subsystem: Penicillin and cephalosporin biosynthesis